Cardiolipin Biosynthesis CL(10:0/17:0/24:0/a-25:0) (SMP0178483)

Organism: Homo sapiens
Category: Metabolic

Description:
Cardiolipin (CL) is an important component of the inner mitochondrial membrane where it constitutes about 20% of the total lipid composition. It is essential for the optimal function of numerous enzymes that are involved in mitochondrial energy metabolism (Wikipedia). Cardiolipin biosynthesis occurs mainly in the mitochondria, but there also exists an alternative synthesis route for CDP-diacylglycerol that takes place in the endoplasmic reticulum. This second route may supplement this pathway. All membrane-localized enzymes are coloured dark green in the image. First, dihydroxyacetone phosphate (or glycerone phosphate) from glycolysis is used by the cytosolic enzyme glycerol-3-phosphate dehydrogenase [NAD(+)] to synthesize sn-glycerol 3-phosphate. Second, the mitochondrial outer membrane enzyme glycerol-3-phosphate acyltransferase esterifies an acyl-group to the sn-1 position of sn-glycerol 3-phosphate to form 1-acyl-sn-glycerol 3-phosphate (lysophosphatidic acid or LPA). Third, the enzyme 1-acyl-sn-glycerol-3-phosphate acyltransferase converts LPA into phosphatidic acid (PA or 1,2-diacyl-sn-glycerol 3-phosphate) by esterifying an acyl-group to the sn-2 position of the glycerol backbone. PA is then transferred to the inner mitochondrial membrane to continue cardiolipin synthesis. Fourth, magnesium-dependent phosphatidate cytidylyltransferase catalyzes the conversion of PA into CDP-diacylglycerol. Fifth, CDP-diacylglycerol--glycerol-3-phosphate 3-phosphatidyltransferase synthesizes phosphatidylglycerophosphate (PGP). Sixth, phosphatidylglycerophosphatase and protein-tyrosine phosphatase dephosphorylates PGP to form phosphatidylglycerol (PG). Last, cardiolipin synthase catalyzes the synthesis of cardiolipin by transferring a phosphatidyl group from a second CDP-diacylglycerol to PG. It requires a divalent metal cation cofactor.

References:
PMID 16678169, PMID 21173190, PMID 22409430, PMID 18238778, PMID 24549054, PMID 7772607, PMID 14702039, PMID 17974005